Pyrimidine metabolism in Alkaliphilus metalliredigens QYMF
Subsystem of KBase model GCF_000016985.1, a genome-scale metabolic model of Alkaliphilus metalliredigens QYMF. It holds 52 reactions and 41 genes.
The model file names no subsystems; reactions are grouped by the subsystem or pathway that their identifiers have in BiGG, VMH, KEGG or MetaCyc, so a group may be only a fragment of its pathway.

- ATP + CMP + H+ <=> ADP + CDP in the cytosol. ATP:CMP phosphotransferase (EC 2.7.4.14, 2.7.4.25), encoded by AMET_RS12955.
- ATP + H+ + dCMP <=> ADP + dCDP in the cytosol. ATP:dCMP phosphotransferase (EC 2.7.4.14, 2.7.4.25), encoded by AMET_RS12955.
- dCTP + Cytidine <=> CMP + H+ + dCDP in the cytosol. dCTP:cytidine 5'-phosphotransferase (EC 2.7.1.48), encoded by AMET_RS12210.
- Uridine + dCTP <=> H+ + UMP + dCDP in the cytosol. dCTP:uridine 5'-phosphotransferase (EC 2.7.1.48), encoded by AMET_RS12210.
- dATP + Uridine <=> H+ + UMP + dADP in the cytosol. dATP:uridine 5'-phosphotransferase (EC 2.7.1.48), encoded by AMET_RS12210.
- Uridine + TTP <=> H+ + UMP + dTDP in the cytosol. dTTP:uridine 5'-phosphotransferase (EC 2.7.1.48), encoded by AMET_RS12210.
- H2O + UMP => Phosphate + Uridine in the cytosol. Uridine 5'-monophosphate phosphohydrolase (EC 3.1.3.5), encoded by AMET_RS17730 and AMET_RS02730 and AMET_RS08645 and AMET_RS17735.
- UTP + Uridine <=> UDP + H+ + UMP in the cytosol. UTP:uridine 5'-phosphotransferase (EC 2.7.1.48), encoded by AMET_RS12210.
- dGTP + Uridine <=> H+ + UMP + dGDP in the cytosol. dGTP:uridine 5'-phosphotransferase (EC 2.7.1.48), encoded by AMET_RS12210.
- GTP + Uridine <=> GDP + H+ + UMP in the cytosol. GTP:uridine 5'-phosphotransferase (EC 2.7.1.48), encoded by AMET_RS12210 or AMET_RS17905.
- ATP + Uridine <=> ADP + H+ + UMP in the cytosol. ATP:uridine 5'-phosphotransferase (EC 2.7.1.48), encoded by AMET_RS12210 or AMET_RS17905.
- Uridine + dUTP <=> H+ + UMP + dUDP in the cytosol. dUTP:uridine 5'-phosphotransferase (EC 2.7.1.48), encoded by AMET_RS12210.
- ITP + Uridine <=> H+ + IDP + UMP in the cytosol. ITP:uridine 5'-phosphotransferase (EC 2.7.1.48), encoded by AMET_RS12210 or AMET_RS17905.
- ITP + Cytidine <=> CMP + H+ + IDP in the cytosol. ITP:cytidine 5'-phosphotransferase (EC 2.7.1.48), encoded by AMET_RS12955.
- ATP + H+ + UMP => ADP + UDP in the cytosol. ATP:UMP phosphotransferase (EC 2.7.4.14, 2.7.4.22, 2.7.4.4), no gene assigned.
- dUTP + Cytidine <=> CMP + H+ + dUDP in the cytosol. dUTP:cytidine 5'-phosphotransferase (EC 2.7.1.48), encoded by AMET_RS12210.
- dGTP + Cytidine <=> CMP + H+ + dGDP in the cytosol. dGTP:cytidine 5'-phosphotransferase (EC 2.7.1.48), encoded by AMET_RS12210.
- Phosphate + Uridine <=> Uracil + Ribose 1-phosphate in the cytosol. Uridine:phosphate alpha-D-ribosyltransferase (EC 2.4.2.2, 2.4.2.3), encoded by AMET_RS12485.
- Uracil + ribose-5-phosphate => H2O + Pseudouridine 5'-phosphate in the cytosol. uracil hydro-lyase (adding D-ribose 5-phosphate;pseudouridine-5'-phosphate-forming) (EC 3.2.-.-, 4.2.1.70), encoded by (AMET_RS22205 and AMET_RS11525 and AMET_RS13170 and AMET_RS23155) or (AMET_RS18040 and AMET_RS13810 and AMET_RS13020).
- Uracil + PRPP => PPi + H+ + UMP in the cytosol. UMP:diphosphate phospho-alpha-D-ribosyltransferase (EC 2.4.2.9), encoded by AMET_RS01740 and AMET_RS13805.
- Phosphate + Deoxyuridine <=> Uracil + deoxyribose-1-phosphate in the cytosol. deoxyuridine:orthophosphate 2-deoxy-D-ribosyltransferase (EC 2.4.2.1, 2.4.2.23, 2.4.2.3), encoded by (AMET_RS08465 and AMET_RS12475 and AMET_RS12480 and AMET_RS20755) or AMET_RS12485.
- Phosphate + Cytidine <=> Cytosine + Ribose 1-phosphate in the cytosol. Cytidine:orthophosphate alpha-D-ribosyltransferase (EC 2.4.2.2), encoded by AMET_RS12485.
- TTP + Cytidine <=> CMP + H+ + dTDP in the cytosol. dTTP:cytidine 5'-phosphotransferase (EC 2.7.1.48), encoded by AMET_RS12210.
- ATP + H+ + dTMP <=> ADP + dTDP in the cytosol. ATP:dTMP phosphotransferase (EC 2.7.4.12, 2.7.4.13, 2.7.4.9), encoded by AMET_RS00490.
- dATP + Cytidine <=> CMP + H+ + dADP in the cytosol. dATP:cytidine 5'-phosphotransferase (EC 2.7.1.48), encoded by AMET_RS12210.
- H2O + dCMP => Phosphate + Deoxycytidine in the cytosol. 2'-Deoxycytidine 5'-monophosphate phosphohydrolase (EC 3.1.3.-, 3.1.3.5), encoded by AMET_RS17730 and AMET_RS02730 and AMET_RS08645 and AMET_RS17735.
- H2O + H+ + Deoxycytidine => NH3 + Deoxyuridine in the cytosol. Deoxycytidine aminohydrolase (EC 3.5.4.14, 3.5.4.5), encoded by AMET_RS14890.
- ATP + Deoxyuridine <=> ADP + H+ + dUMP in the cytosol. ATP:deoxyuridine 5'-phosphotransferase (EC 2.7.1.21), encoded by AMET_RS01670.
- H2O + dUMP => Phosphate + Deoxyuridine in the cytosol. 2'-Deoxyuridine 5'-monophosphate phosphohydrolase (EC 3.1.3.5), encoded by (AMET_RS17730 and AMET_RS02730 and AMET_RS08645 and AMET_RS17735) or AMET_RS13000.
- 5-10-Methylenetetrahydrofolate + dUMP + FADH2 => FAD + H+ + Tetrahydrofolate + dTMP in the cytosol. 5,10-methylenetetrahydrofolate,NADPH:dUMP C-methyltransferase (EC 2.1.1.148), no gene assigned.
- H2O + dTMP => Phosphate + Thymidine in the cytosol. Thymidylate 5'-phosphohydrolase (EC 3.1.3.35, 3.1.3.5), encoded by AMET_RS17730 and AMET_RS02730 and AMET_RS08645 and AMET_RS17735.
- ATP + Thymidine <=> ADP + H+ + dTMP in the cytosol. ATP:thymidine 5'-phosphotransferase (EC 2.7.1.21), encoded by AMET_RS01670.
- H2O + H+ + dCMP => NH3 + dUMP in the cytosol. dCMP aminohydrolase (EC 3.5.4.12), encoded by AMET_RS01745.
- PRPP + Orotate => PPi + H+ + Orotidylic acid in the cytosol. Orotidine-5'-phosphate:diphosphate phospho-alpha-D-ribosyl-transferase (EC 2.4.2.10), encoded by AMET_RS20650.
- H+ + Orotidylic acid => CO2 + UMP in the cytosol. orotidine-5'-phosphate carboxy-lyase (UMP-forming) (EC 4.1.1.23), encoded by AMET_RS20675.
- H2O + S-Dihydroorotate <=> H+ + N-Carbamoyl-L-aspartate in the cytosol. (S)-Dihydroorotate amidohydrolase (EC 3.5.2.3), encoded by AMET_RS09330 and AMET_RS20680.
- H2O + 2',3'-Cyclic CMP => H+ + 3'-CMP in the cytosol. 2',3'-Cyclic CMP 3'-nucleotidohydrolase (EC 3.1.4.16), encoded by AMET_RS17730 and AMET_RS02730.
- H2O + CMP => Phosphate + Cytidine in the cytosol. Cytidine-5'-monophosphate phosphohydrolase (EC 3.1.3.5, 3.1.3.91), encoded by AMET_RS17730 and AMET_RS02730 and AMET_RS08645 and AMET_RS17735.
- GTP + Cytidine <=> GDP + CMP + H+ in the cytosol. GTP:cytidine 5'-phosphotransferase (EC 2.7.1.-, 2.7.1.48), encoded by AMET_RS12210 or AMET_RS17905.
- ATP + Cytidine <=> ADP + CMP + H+ in the cytosol. ATP:cytidine 5'-phosphotransferase (EC 2.7.1.-, 2.7.1.213, 2.7.1.48), encoded by AMET_RS12210 or AMET_RS17905.
- UTP + Cytidine <=> UDP + CMP + H+ in the cytosol. UTP:cytidine 5'-phosphotransferase (EC 2.7.1.48), encoded by AMET_RS12210 or AMET_RS17905.
- H2O + H+ + Cytidine => NH3 + Uridine in the cytosol. Cytidine aminohydrolase (EC 3.5.4.5), encoded by AMET_RS14890.
- H2O + 2',3'-Cyclic UMP => H+ + 3'-UMP in the cytosol. 2',3'-Cyclic UMP 3'-nucleotidohydrolase (EC 3.1.4.16), encoded by AMET_RS17730 and AMET_RS02730.
- H2O + UppppU => UTP + H+ + UMP in the cytosol. P1,P4-bis(5'-uridyl)-tetraphosphate uridylohydrolase (EC 3.6.1.17), encoded by AMET_RS20070.
- H2O + ATP + L-Glutamine + UTP => ADP + Phosphate + L-Glutamate + CTP + 2 H+ in the cytosol. UTP:L-glutamine amido-ligase (ADP-forming) (EC 6.3.4.2), encoded by AMET_RS00980.
- CTP + trdrd => H2O + dCTP + trdox in the cytosol. 2'-Deoxyuridine 5'-triphosphate:oxydized-thioredoxin 2'-oxidoreductase (EC 1.17.4.2), encoded by AMET_RS06845.
- NADPH + H+ + trdox <=> NADP + trdrd in the cytosol. NADPH:oxidized-thioredoxin oxidoreductase (EC 1.6.4.5, 1.8.1.9), encoded by AMET_RS17655.
- UTP + trdrd => H2O + dUTP + trdox in the cytosol. 2'-Deoxyuridine 5'-triphosphate:oxydized-thioredoxin 2'-oxidoreductase (EC 1.17.4.2), encoded by AMET_RS06845.
- H2O + dUTP => PPi + 2 H+ + dUMP in the cytosol. dUTP nucleotidohydrolase (EC 3.6.1.19, 3.6.1.23), encoded by AMET_RS04305.
- ATP + NH3 + UTP <=> ADP + Phosphate + CTP + 2 H+ in the cytosol. UTP:ammonia ligase(ADP-forming) (EC 6.3.4.2), encoded by AMET_RS00980.
- H2O + 2 ATP + L-Glutamine + H2CO3 => 2 ADP + Phosphate + L-Glutamate + 2 H+ + Carbamoylphosphate in the cytosol. hydrogen-carbonate:L-glutamine amido-ligase (ADP-forming, carbamate-phosphorylating) (EC 6.3.5.5), encoded by AMET_RS16595 and AMET_RS20670 and AMET_RS20665 and AMET_RS16600.
- L-Aspartate + Carbamoylphosphate => Phosphate + H+ + N-Carbamoyl-L-aspartate in the cytosol. Carbamoyl-phosphate:L-aspartate carbamoyltransferase (EC 2.1.3.2), encoded by AMET_RS20615 or AMET_RS20620.